44742.4 (emmamglass/ProbioticsAndWomensHealth): Arginine and proline metabolism
Organism: Desulfovibrio fairfieldensis
23 reactions and 31 genes.
The model file names no subsystems; reactions are grouped by the subsystem or pathway that their identifiers have in BiGG, VMH, KEGG or MetaCyc, so a group may be only a fragment of its pathway.
The model names genes by KEGG entries, such as loki:Lokiarch_40350. These are probably homologs, not this organism's own genes.

- Creatinine + H2O + H+ <-> N-Methylhydantoin + NH3 in the cytosol. Creatinine iminohydrolase (EC 3.5.4.1, 3.5.4.21), encoded by loki:Lokiarch_40350.
- 2 H2O + ATP + N-Methylhydantoin -> N-Carbamoylsarcosine + ADP + Phosphate + 2 H+ in the cytosol. N-Methylimidazolidine-2,4-dione amidohydrolase (ATP-hydrolysing) (EC 3.5.2.14), encoded by dfi:AXF13_11250.
- (R)-Lipoic acid + 5-Aminopentanoate <-> D-Proline + Dihydrolipoate in the cytosol. 5-Aminopentanoate:lipoate oxidoreductase (cyclizing) (EC 1.21.4.1), encoded by ccha:ELD05_12230 or btp:D805_1400 or dfi:AXF13_02450.
- 4-Guanidinobutanamide + H2O -> 4-Guanidinobutanoate + NH3 in the cytosol. 4-Guanidinobutanamide amidohydrolase (EC 3.5.1.4), encoded by lagg:B0E33_10030 or dfi:AXF13_12155 or vei:Veis_0353.
- L-Arginine + H+ <-> Agmatine + CO2 in the cytosol. ARGDC (EC 4.1.1.19), encoded by dfi:AXF13_06985 or dfi:AXF13_02985.
- H2O + Agmatine -> Urea + Putrescine in the cytosol. Agmatinase (EC 3.5.3.11), encoded by dfi:AXF13_12800.
- trans-4-Hydroxy-L-proline + NAD <-> 3-Hydroxy-L-1-pyrroline-5-carboxylate + NADH + 2 H+ in the cytosol. HPROa (EC 1.5.1.2), encoded by dfi:AXF13_03025 or fpla:A4U99_07255 or tphg:FUT81_06700.
- NADP + trans-4-Hydroxy-L-proline <-> NADPH + 2 H+ + 3-Hydroxy-L-1-pyrroline-5-carboxylate in the cytosol. L-hydroxyproline dehydrogenase (NADP) (EC 1.5.1.2), encoded by dfi:AXF13_03025 or fpla:A4U99_07255 or tphg:FUT81_06700.
- N-Acetylornithine + 2-Oxoglutarate <-> L-Glutamate + 2-Acetamido-5-oxopentanoate in the cytosol. 2-N-acetyl-L-ornithine:2-oxoglutarate 5-aminotransferase (EC 2.6.1.11), encoded by dfi:AXF13_11000.
- Acetyl-CoA + L-Glutamate -> N-Acetyl-L-glutamate + CoA + H+ in the cytosol. Amino-Acid N-Acetyltransferase (EC 2.3.1.1), encoded by dfi:AXF13_09075 or mac:MA_0239 or pprf:DPRO_1535 or dfi:AXF13_00185 or dfi:AXF13_05490.
- ATP + N-Acetyl-L-glutamate <-> n-acetylglutamyl-phosphate + ADP in the cytosol. ACETYLGLUTKIN-RXN (EC 2.7.2.8), encoded by dfi:AXF13_12420.
- NADPH + H+ + n-acetylglutamyl-phosphate <-> 2-Acetamido-5-oxopentanoate + NADP + Phosphate in the cytosol. N-Acetyl-G-Glutamyl-Phosphate Reductase, Irreversible, Mitochondrial (EC 1.2.1.38), encoded by dfi:AXF13_08815.
- L-Glutamate + N-Acetylornithine <-> Ornithine + N-Acetyl-L-glutamate in the cytosol. 2-N-acetyl-L-ornithine:L-glutamate N-acetyltransferase (EC 2.3.1.35), encoded by dfi:AXF13_00185.
- Ornithine -> L-Proline + NH3 in the cytosol. L-Ornithine Ammonia-Lyase (Cyclizing; L-Proline-Forming) (EC 4.3.1.12), encoded by car:cauri_1343.
- NADP + L-Proline <-> 1-Pyrroline-5-carboxylate + NADPH + 2 H+ in the cytosol. 1-pyrroline-5-carboxylate reductase (EC 1.5.1.2), encoded by dfi:AXF13_03025 or fpla:A4U99_07255 or tphg:FUT81_06700.
- NAD + L-Proline <-> NADH + 2 H+ + 1-Pyrroline-5-carboxylate in the cytosol. 1-pyrroline-5-carboxylate reductase (EC 1.5.1.2), encoded by dfi:AXF13_03025 or fpla:A4U99_07255 or tphg:FUT81_06700.
- Ornithine + Carbamoylphosphate -> Phosphate + H+ + Citrulline in the cytosol. Carbamoyl-phosphate:L-ornithine carbamoyltransferase (EC 2.1.3.3), encoded by dfi:AXF13_09070 or dfi:AXF13_07530.
- Ornithine + H+ -> CO2 + Putrescine in the cytosol. Ornithine Decarboxylase (EC 4.1.1.17), encoded by nsh:GXM_10276.
- (2S,4R)-2-amino-4-hydroxypentanedioate + 2-Oxoglutarate <-> (2R)-2-hydroxy-4-oxopentanedioate + L-Glutamate in the cytosol. L-erythro-4-Hydroxyglutamate:2-oxoglutarate aminotransferase (EC 2.6.1.1, 2.6.1.23), encoded by dfi:AXF13_13335 or dfi:AXF13_12630.
- ATP + L-Glutamate <-> ADP + L-Glutamyl 5-phosphate in the cytosol. ATP-L-glutamate 5-phosphotransferase (EC 2.7.2.11), encoded by dfi:AXF13_14880.
- L-Glutamyl 5-phosphate + NADPH + H+ -> L-Glutamate5-semialdehyde + NADP + Phosphate in the cytosol. Glutamate-5-Semialdehyde Dehydrogenase, Glyoxysome (EC 1.2.1.41), encoded by dfi:AXF13_00950.
- (2S)-2-amino-5-[(3-aminopropyl)amino]pentanoate + H+ -> Spermidine + CO2 in the cytosol. carboxyspermidine carboxy-lyase (spermidine-forming) (EC 4.1.1.-, 4.1.1.96), encoded by dfi:AXF13_14465.
- (2S)-2-amino-4-[(3-aminopropyl)amino]butanoate + H+ -> Bis(3-aminopropyl)amine + CO2 in the cytosol. carboxynorspermidine carboxy-lyase (norspermidine-forming) (EC 4.1.1.-, 4.1.1.96), encoded by dfi:AXF13_14465.

Genes: loki:Lokiarch_40350, dfi:AXF13_09075, mac:MA_0239, pprf:DPRO_1535, dfi:AXF13_00185, dfi:AXF13_05490, dfi:AXF13_12420, ccha:ELD05_12230, btp:D805_1400, dfi:AXF13_02450, lagg:B0E33_10030, dfi:AXF13_12155, vei:Veis_0353, dfi:AXF13_06985, dfi:AXF13_02985, dfi:AXF13_08815, car:cauri_1343, dfi:AXF13_03025, fpla:A4U99_07255, tphg:FUT81_06700, dfi:AXF13_11250, dfi:AXF13_00950, dfi:AXF13_11000, dfi:AXF13_09070, dfi:AXF13_07530, dfi:AXF13_13335, dfi:AXF13_12630, dfi:AXF13_12800, dfi:AXF13_14880, dfi:AXF13_14465, nsh:GXM_10276